One subsystem of AGORA2 Staphylococcus epidermidis VCU120, a genome-scale metabolic model of Staphylococcus epidermidis VCU120, version 2.01: 7 reactions and 16 genes.

reaction | equation | compartment | EC | gene rule | PMID
3, 4-Dihydroxyphenylethyleneglycol:NAD+ Oxidoreductase | 3,4-Dihydroxymandelaldehyde + H+ + NADH ⇌ 3,4-Dihydroxyphenylethyleneglycol + NAD+ | cytosol | 1.1.1.1 | WP_001829310.1 or WP_002484496.1 or SEVCU120_RS00750 or SEVCU120_RS04110 or WP_000857159.1 or SEVCU120_RS00560 | -
2-oxo-hept-3-ene-1,7-dioate hydratase | 2-Oxohept-3-ene-1,7-dioate + H2O → 2,4-Dihydroxyhept-2-enedioate | cytosol | 4.2.1.- | SEVCU120_RS00250 | -
prephenate dehydrogenase | NAD+ + Prephenate → 3-(4-hydroxyphenyl)pyruvate + CO2 + NADH | cytosol | 1.3.1.12 | 904337.3.192_15.peg | -
4-Hydroxyphenylpyruvate:oxygen oxidoreductase (decarboxylating) | 2 3-(4-hydroxyphenyl)pyruvate + O2 → 2 4-hydroxyphenylacetate + 2 CO2 | cytosol | - | EQW00_RS02175 | -
Tyrosine Transaminase | 2-Oxoglutarate + L-tyrosine ⇌ 3-(4-hydroxyphenyl)pyruvate + L-glutamate | cytosol | 2.6.1.1, 2.6.1.5, 2.6.1.57, 2.6.1.9 | 904337.3.1426_21.peg or 904337.3.7_17.peg | -
PrephenateNADP+ oxidoreductase(decarboxylating) | NADP+ + Prephenate → 3-(4-hydroxyphenyl)pyruvate + CO2 + NADPH | cytosol | 1.3.1.13 | SEVCU120_RS10940 or EQW00_RS07430 | -
ATP:[protein]-L-tyrosine O-phosphotransferase (receptor-type) | ATP + H+ + Protein tyrosine ⇌ Protein Tyrosine Phosphate + ADP | cytosol | - | EQW00_RS00880 or WP_002440376.1 or EQW00_RS07650 | -

Genes: WP_001829310.1, WP_002484496.1, SEVCU120_RS00750, SEVCU120_RS04110, WP_000857159.1, SEVCU120_RS00560, EQW00_RS02175, SEVCU120_RS00250, 904337.3.192_15.peg, SEVCU120_RS10940, EQW00_RS07430, EQW00_RS00880, WP_002440376.1, EQW00_RS07650, 904337.3.1426_21.peg, 904337.3.7_17.peg

Subsystem: Tyrosine metabolism